bin_027 (David-Lee86/min-com-choc): pyruvate fermentation to acetate IV
Organism: an organism or community that the file does not name
3 reactions and 10 genes.

- pyruvate + CoA -> formate + acetyl-CoA in the cytosol. formate C-acetyltransferase, encoded by (bin_027_contig29_26366_26839_-) or (bin_027_contig43_106490_107038_-) or (bin_027_contig26_251805_252254_-) or (bin_027_contig29_26872_28647_-) or (bin_027_contig26_249976_250350_-) or (bin_027_contig26_250481_251785_-).
- phosphate + acetyl-CoA -> acetyl phosphate + CoA in the cytosol. Acetyl-CoA:orthophosphate acetyltransferase, encoded by (bin_027_contig20_230390_230965_-) or (bin_027_contig20_228817_230319_-).
- ATP + acetate <-> ADP + acetyl phosphate in the cytosol. ATP:acetate phosphotransferase, encoded by (bin_027_contig20_231037_231984_-) or (bin_027_contig20_232038_232238_-).